# 2-Oxocarboxylic acid metabolism - Populus alba (white poplar)
KEGG pathway palz01210
Organism: Populus alba (white poplar) (Eukaryotes > Plants > Eudicots > Willow family)
Derived from the reference map by orthology, which does not show that the pathway is active here.
Class: Pathway map

2-Oxocarboxylic acids, also called 2-oxo acids and alpha-keto acids, are the most elementary set of metabolites that includes pyruvate (2-oxopropanoate), 2-oxobutanoate, oxaloacetate (2-oxosuccinate) and 2-oxoglutarate. This diagram illustrates the architecture of chain extension and modification reaction modules for 2-oxocarboxylic acids. The chain extension module RM001 is a tricarboxylic pathway where acetyl-CoA derived carbon is used to extend the chain length by one. The chain modification modules RM002 (including RM032) and RM033, together with a reductive amination step (RC00006 or RC00036), generate basic and branched-chain amino acids, respectively. The modification module RM030 is used in the biosynthesis of glucosinolates, a class of plant secondary metabolites, for conversion to oxime followed by addition of thio-glucose moiety. Furthermore, the chain extension from 2-oxoadipate to 2-oxosuberate is followed by coenzyme B biosynthesis in methonogenic archaea.

Valine/isoleucine biosynthesis, pyruvate => valine / 2-oxobutanoate => isoleucine (module M00019, complete in this genome)
(1) Pyruvate => (S)-2-Acetolactate. (S)-2-Acetolactate + CO2 <=> 2 Pyruvate (R00226, EC 2.2.1.6). Catalysed by acetolactate synthase I/II/III large subunit: 118044670, 118057405; acetolactate synthase I/III small subunit: 118043135, 118055798, 118059612.
(2) (S)-2-Acetolactate <=> 3-Hydroxy-3-methyl-2-oxobutanoic acid (R05071, EC 1.1.1.86). Catalysed by ketol-acid reductoisomerase: 118031344, 118047303, 118056563.
(3) 3-Hydroxy-3-methyl-2-oxobutanoic acid => (R)-2,3-Dihydroxy-3-methylbutanoate. (R)-2,3-Dihydroxy-3-methylbutanoate + NADP+ <=> 3-Hydroxy-3-methyl-2-oxobutanoic acid + NADPH + H+ (R04440, EC 1.1.1.86). Catalysed by ketol-acid reductoisomerase: 118031344, 118047303, 118056563.
* Alternative to steps 2-3: (S)-2-Acetolactate => (R)-2,3-Dihydroxy-3-methylbutanoate. (R)-2,3-Dihydroxy-3-methylbutanoate + NADP+ <=> (S)-2-Acetolactate + NADPH + H+ (R04439, EC 1.1.1.86). Catalysed by ketol-acid reductoisomerase: 118031344, 118047303, 118056563.
(4) (R)-2,3-Dihydroxy-3-methylbutanoate => 3-Methyl-2-oxobutanoic acid. (R)-2,3-Dihydroxy-3-methylbutanoate <=> 3-Methyl-2-oxobutanoic acid + H2O (R04441, EC 4.2.1.9). Catalysed by dihydroxy-acid dehydratase: 118054542, 118061432.
(5) 3-Methyl-2-oxobutanoic acid <=> L-Valine. L-Valine + 2-Oxoglutarate <=> 3-Methyl-2-oxobutanoic acid + L-Glutamate (R01214, EC 2.6.1.42). Catalysed by branched-chain amino acid aminotransferase: 118031393, 118048628, 118059055, 118063362.
(6) New starting compound: 2-Oxobutanoate => (S)-2-Aceto-2-hydroxybutanoate. Pyruvate + 2-Oxobutanoate <=> (S)-2-Aceto-2-hydroxybutanoate + CO2 (R08648, EC 2.2.1.6). Catalysed by acetolactate synthase I/II/III large subunit: 118044670, 118057405; acetolactate synthase I/III small subunit: 118043135, 118055798, 118059612.
(7) (S)-2-Aceto-2-hydroxybutanoate <=> (R)-3-Hydroxy-3-methyl-2-oxopentanoate (R05069, EC 1.1.1.86). Catalysed by ketol-acid reductoisomerase: 118031344, 118047303, 118056563.
(8) (R)-3-Hydroxy-3-methyl-2-oxopentanoate => (R)-2,3-Dihydroxy-3-methylpentanoate. (R)-2,3-Dihydroxy-3-methylpentanoate + NADP+ <=> (R)-3-Hydroxy-3-methyl-2-oxopentanoate + NADPH + H+ (R05068, EC 1.1.1.86). Catalysed by ketol-acid reductoisomerase: 118031344, 118047303, 118056563.
(9) (R)-2,3-Dihydroxy-3-methylpentanoate => (S)-3-Methyl-2-oxopentanoic acid. (R)-2,3-Dihydroxy-3-methylpentanoate <=> (S)-3-Methyl-2-oxopentanoic acid + H2O (R05070, EC 4.2.1.9). Catalysed by dihydroxy-acid dehydratase: 118054542, 118061432.
(10) (S)-3-Methyl-2-oxopentanoic acid <=> L-Isoleucine. L-Isoleucine + 2-Oxoglutarate <=> (S)-3-Methyl-2-oxopentanoic acid + L-Glutamate (R02199, EC 2.6.1.42). Catalysed by branched-chain amino acid aminotransferase: 118031393, 118048628, 118059055, 118063362.

Citrate cycle, first carbon oxidation, oxaloacetate => 2-oxoglutarate (module M00010, complete in this genome)
(1) Oxaloacetate + Acetyl-CoA => Citrate. Citrate + CoA <=> Acetyl-CoA + H2O + Oxaloacetate (R00351, EC 2.3.3.1). Catalysed by citrate synthase: 118041821, 118045628, 118045907.
(2) Citrate => Isocitrate. Citrate <=> cis-Aconitate + H2O (R01325, EC 4.2.1.3). Catalysed by aconitate hydratase: 118029900, 118030570, 118040387, 118042678. Then: Isocitrate <=> cis-Aconitate + H2O (R01900, EC 4.2.1.3). Catalysed by aconitate hydratase: 118029900, 118030570, 118040387, 118042678. Alternatively: Citrate <=> Isocitrate (R01324, EC 4.2.1.3). Catalysed by aconitate hydratase: 118029900, 118030570, 118040387, 118042678.
(3) Isocitrate => 2-Oxoglutarate. Isocitrate + NADP+ <=> Oxalosuccinate + NADPH + H+ (R01899, EC 1.1.1.42). Catalysed by isocitrate dehydrogenase: 118030270, 118036894, 118037132, 118043115, 118055773. Then: Oxalosuccinate <=> 2-Oxoglutarate + CO2 (R00268, EC 1.1.1.42). Catalysed by isocitrate dehydrogenase: 118030270, 118036894, 118037132, 118043115, 118055773. Alternatively: Isocitrate + NADP+ <=> 2-Oxoglutarate + CO2 + NADPH + H+ (R00267, EC 1.1.1.42). Catalysed by isocitrate dehydrogenase: 118030270, 118036894, 118037132, 118043115, 118055773. Alternatively: Isocitrate + NAD+ <=> 2-Oxoglutarate + CO2 + NADH + H+ (R00709, EC 1.1.1.41). Catalysed by isocitrate dehydrogenase (NAD+): 118029965, 118032311, 118038911, 118045567, 118045920, 118048309.

Ornithine biosynthesis, glutamate => ornithine (module M00028, complete in this genome)
(1) L-Glutamate => N-Acetyl-L-glutamate. Acetyl-CoA + L-Glutamate <=> CoA + N-Acetyl-L-glutamate (R00259, EC 2.3.1.1). Catalysed by glutamate N-acetyltransferase / amino-acid N-acetyltransferase: 118031177, 118042506; amino-acid N-acetyltransferase: 118037283, 118050511.
(2) N-Acetyl-L-glutamate => N-Acetyl-L-glutamate 5-phosphate. ATP + N-Acetyl-L-glutamate <=> ADP + N-Acetyl-L-glutamate 5-phosphate (R02649, EC 2.7.2.8). Catalysed by acetylglutamate kinase: 118055713, 118059456.
(3) N-Acetyl-L-glutamate 5-phosphate => N-Acetyl-L-glutamate 5-semialdehyde. N-Acetyl-L-glutamate 5-semialdehyde + Orthophosphate + NADP+ <=> N-Acetyl-L-glutamate 5-phosphate + NADPH + H+ (R03443, EC 1.2.1.38). Catalysed by N-acetyl-gamma-glutamyl-phosphate reductase: 118050716.
(4) N-Acetyl-L-glutamate 5-semialdehyde => N-Acetylornithine. N-Acetylornithine + 2-Oxoglutarate <=> N-Acetyl-L-glutamate 5-semialdehyde + L-Glutamate (R02283, EC 2.6.1.11). Catalysed by acetylornithine aminotransferase: 118048716, 118054083.
(5) N-Acetylornithine => L-Ornithine. N-Acetylornithine + H2O <=> Acetate + L-Ornithine (R00669, EC 3.5.1.14, 3.5.1.16). Catalysed by acetylornithine deacetylase: 118039274, 118051739; aminoacylase: 118032276, 118038880, 118040921, 118040930. Alternatively: N-Acetylornithine + L-Glutamate <=> L-Ornithine + N-Acetyl-L-glutamate (R02282, EC 2.3.1.35). Catalysed by glutamate N-acetyltransferase / amino-acid N-acetyltransferase: 118031177, 118042506.

Leucine biosynthesis, 2-oxoisovalerate => 2-oxoisocaproate (module M00432, complete in this genome)
(1) 3-Methyl-2-oxobutanoic acid + Acetyl-CoA => alpha-Isopropylmalate. alpha-Isopropylmalate + CoA <=> Acetyl-CoA + 3-Methyl-2-oxobutanoic acid + H2O (R01213, EC 2.3.3.13). Catalysed by 2-isopropylmalate synthase: 118039386.
(2) alpha-Isopropylmalate => (2R,3S)-3-Isopropylmalate. alpha-Isopropylmalate <=> 2-Isopropylmaleate + H2O (R03968, EC 4.2.1.33). Catalysed by 3-isopropylmalate/(R)-2-methylmalate dehydratase large subunit: 118048907, 118057785; 3-isopropylmalate/(R)-2-methylmalate dehydratase small subunit: 118028630. Then: (2R,3S)-3-Isopropylmalate <=> 2-Isopropylmaleate + H2O (R04001, EC 4.2.1.33). Catalysed by 3-isopropylmalate/(R)-2-methylmalate dehydratase large subunit: 118048907, 118057785; 3-isopropylmalate/(R)-2-methylmalate dehydratase small subunit: 118028630.
(3) (2R,3S)-3-Isopropylmalate => 4-Methyl-2-oxopentanoate. (2R,3S)-3-Isopropylmalate + NAD+ <=> (2S)-2-Isopropyl-3-oxosuccinate + NADH + H+ (R04426, EC 1.1.1.85). Catalysed by 3-isopropylmalate dehydrogenase: 118046204. Then: 4-Methyl-2-oxopentanoate + CO2 <=> (2S)-2-Isopropyl-3-oxosuccinate (R01652). Non-enzymatic.

Isoleucine biosynthesis, pyruvate => 2-oxobutanoate (module M00535, partly present)
(1) Pyruvate => (R)-2-Methylmalate. Reaction R07399. No gene is listed for this step.
(2) (R)-2-Methylmalate => 2-Methylmaleate. (R)-2-Methylmalate <=> 2-Methylmaleate + H2O (R03896, EC 4.2.1.35). Catalysed by 3-isopropylmalate/(R)-2-methylmalate dehydratase large subunit: 118048907, 118057785; 3-isopropylmalate/(R)-2-methylmalate dehydratase small subunit: 118028630.
(3) 2-Methylmaleate => D-erythro-3-Methylmalate. 2-Methylmaleate + H2O <=> D-erythro-3-Methylmalate (R03898, EC 4.2.1.35). Catalysed by 3-isopropylmalate/(R)-2-methylmalate dehydratase large subunit: 118048907, 118057785; 3-isopropylmalate/(R)-2-methylmalate dehydratase small subunit: 118028630.
(4) D-erythro-3-Methylmalate => 2-Oxobutanoate. 2-Oxobutanoate + CO2 + NADH + H+ <=> D-erythro-3-Methylmalate + NAD+ (R00994, EC 1.1.1.85). Catalysed by 3-isopropylmalate dehydrogenase: 118046204.

Further reactions
* L-Aspartate => 4-Phospho-L-aspartate. ATP + L-Aspartate <=> ADP + 4-Phospho-L-aspartate (R00480, EC 2.7.2.4). Catalysed by aspartate kinase: 118041782, 118043698.
* 4-Phospho-L-aspartate => L-Aspartate 4-semialdehyde. L-Aspartate 4-semialdehyde + Orthophosphate + NADP+ <=> 4-Phospho-L-aspartate + NADPH + H+ (R02291, EC 1.2.1.11). Catalysed by aspartate-semialdehyde dehydrogenase: 118054336.
* 2-Oxoglutarate <=> L-Glutamate. L-Alanine + 2-Oxoglutarate <=> Pyruvate + L-Glutamate (R00258, EC 2.6.1.2). Catalysed by alanine transaminase: 118037304, 118037900; glutamate--glyoxylate aminotransferase: 118037955, 118045367.
* Links 2-Oxoglutarate + L-Phenylalanine and L-Glutamate + Phenylpyruvate. L-Phenylalanine + 2-Oxoglutarate <=> Phenylpyruvate + L-Glutamate (R00694, EC 2.6.1.1). Catalysed by aspartate aminotransferase, chloroplastic: 118050194, 118051095; aspartate aminotransferase, cytoplasmic: 118051656, 118053496, 118053497; aspartate aminotransferase, mitochondrial: 118035627, 118041806, 118048142.
* Links 2-Oxoglutarate + L-Tyrosine and L-Glutamate + 3-(4-Hydroxyphenyl)pyruvate. L-Tyrosine + 2-Oxoglutarate <=> 3-(4-Hydroxyphenyl)pyruvate + L-Glutamate (R00734, EC 2.6.1.1). Catalysed by aspartate aminotransferase, chloroplastic: 118050194, 118051095; aspartate aminotransferase, cytoplasmic: 118051656, 118053496, 118053497; aspartate aminotransferase, mitochondrial: 118035627, 118041806, 118048142.
* 2-Oxoglutarate => Succinyl-CoA. 2-Oxoglutarate + CoA + NAD+ <=> Succinyl-CoA + CO2 + NADH + H+ (R08549, EC 1.2.1.105). Catalysed by 2-oxoglutarate dehydrogenase E1 component: 118052186, 118059763; dihydrolipoyl dehydrogenase: 118046482, 118062423, 118062478; 2-oxoglutarate dehydrogenase E2 component (dihydrolipoamide succinyltransferase): 118035338, 118040099, 118056833.
* 2-Oxoadipate => Glutaryl-CoA. 2-Oxoadipate + CoA + NAD+ <=> Glutaryl-CoA + CO2 + NADH + H+ (R01933, EC 1.2.1.-). Catalysed by dihydrolipoyl dehydrogenase: 118046482, 118062423, 118062478; 2-oxoglutarate dehydrogenase E2 component (dihydrolipoamide succinyltransferase): 118035338, 118040099, 118056833.
* Pyruvate => Acetyl-CoA. Pyruvate + CoA + NAD+ <=> Acetyl-CoA + CO2 + NADH + H+ (R00209, EC 1.2.1.104). Catalysed by pyruvate dehydrogenase E1 component subunit alpha: 118044808, 118058531, 118063461; pyruvate dehydrogenase E1 component subunit beta: 118031877, 118043125, 118050854, 118054457; dihydrolipoyl dehydrogenase: 118046482, 118062423, 118062478; pyruvate dehydrogenase E2 component (dihydrolipoyllysine-residue acetyltransferase): 118030499, 118031028, 118035521, 118040934, 118047987, 118056515.
* 3-Methyl-2-oxobutanoic acid => 2-Methylpropanoyl-CoA. 3-Methyl-2-oxobutanoic acid + CoA + NAD+ <=> 2-Methylpropanoyl-CoA + CO2 + NADH + H+ (R01210, EC 1.2.1.25). Catalysed by 2-oxoisovalerate dehydrogenase E1 component subunit alpha: 118029198, 118030449, 118063124; 2-oxoisovalerate dehydrogenase E1 component subunit beta: 118062598; dihydrolipoyl dehydrogenase: 118046482, 118062423, 118062478; 2-oxoisovalerate dehydrogenase E2 component (dihydrolipoyl transacylase): 118032848, 118036955.
* 2-Oxobutanoate <=> (S)-2-Aminobutanoate. (S)-2-Aminobutanoate + 2-Oxoglutarate <=> 2-Oxobutanoate + L-Glutamate (R10991, EC 2.6.1.42). Catalysed by branched-chain amino acid aminotransferase: 118031393, 118048628, 118059055, 118063362.
* 2-Oxobutanoate <=> (S)-2-Aminobutanoate. L-Alanine + 2-Oxobutanoate <=> Pyruvate + (S)-2-Aminobutanoate (R10992, EC 2.6.1.44). Catalysed by alanine-glyoxylate transaminase / (R)-3-amino-2-methylpropionate-pyruvate transaminase: 118035601, 118043619, 118048146.
* (S)-3-Methyl-2-oxopentanoic acid => (S)-2-Methylbutanoyl-CoA. (S)-3-Methyl-2-oxopentanoic acid + CoA + NAD+ <=> (S)-2-Methylbutanoyl-CoA + CO2 + NADH + H+ (R03171, EC 1.2.1.25). Catalysed by 2-oxoisovalerate dehydrogenase E1 component subunit alpha: 118029198, 118030449, 118063124; 2-oxoisovalerate dehydrogenase E1 component subunit beta: 118062598; dihydrolipoyl dehydrogenase: 118046482, 118062423, 118062478; 2-oxoisovalerate dehydrogenase E2 component (dihydrolipoyl transacylase): 118032848, 118036955.
* Oxaloacetate <=> L-Aspartate. L-Aspartate + 2-Oxoglutarate <=> Oxaloacetate + L-Glutamate (R00355, EC 2.6.1.1). Catalysed by aspartate aminotransferase, chloroplastic: 118050194, 118051095; aspartate aminotransferase, cytoplasmic: 118051656, 118053496, 118053497; aspartate aminotransferase, mitochondrial: 118035627, 118041806, 118048142.
* alpha-Isopropylmalate => (2R,3S)-3-Isopropylmalate. (2R,3S)-3-Isopropylmalate <=> alpha-Isopropylmalate (R10170, EC 4.2.1.33). Catalysed by 3-isopropylmalate/(R)-2-methylmalate dehydratase large subunit: 118048907, 118057785; 3-isopropylmalate/(R)-2-methylmalate dehydratase small subunit: 118028630.
* (2R,3S)-3-Isopropylmalate => 4-Methyl-2-oxopentanoate. (2R,3S)-3-Isopropylmalate + NAD+ <=> 4-Methyl-2-oxopentanoate + CO2 + NADH + H+ (R10052, EC 1.1.1.85). Catalysed by 3-isopropylmalate dehydrogenase: 118046204.
* 4-Methyl-2-oxopentanoate <=> L-Leucine. L-Leucine + 2-Oxoglutarate <=> 4-Methyl-2-oxopentanoate + L-Glutamate (R01090, EC 2.6.1.42). Catalysed by branched-chain amino acid aminotransferase: 118031393, 118048628, 118059055, 118063362.
* 4-Methyl-2-oxopentanoate => 3-Methylbutanoyl-CoA. 4-Methyl-2-oxopentanoate + CoA + NAD+ <=> 3-Methylbutanoyl-CoA + CO2 + NADH + H+ (R01651, EC 1.2.1.25). Catalysed by 2-oxoisovalerate dehydrogenase E1 component subunit alpha: 118029198, 118030449, 118063124; 2-oxoisovalerate dehydrogenase E1 component subunit beta: 118062598; dihydrolipoyl dehydrogenase: 118046482, 118062423, 118062478; 2-oxoisovalerate dehydrogenase E2 component (dihydrolipoyl transacylase): 118032848, 118036955.
* L-Alanine <=> Pyruvate. L-Alanine + Glyoxylate <=> Pyruvate + Glycine (R00369, EC 2.6.1.44). Catalysed by alanine-glyoxylate transaminase / (R)-3-amino-2-methylpropionate-pyruvate transaminase: 118035601, 118043619, 118048146; alanine-glyoxylate transaminase / serine-glyoxylate transaminase / serine-pyruvate transaminase: 118033013, 118035180; glutamate--glyoxylate aminotransferase: 118037955, 118045367.
* Indolylmethylthiohydroximate => Indolylmethyl-desulfoglucosinolate. Indolylmethylthiohydroximate + UDP-glucose <=> Indolylmethyl-desulfoglucosinolate + UDP (R08164, EC 2.4.1.195). Catalysed by N-hydroxythioamide S-beta-glucosyltransferase: 118033437.
* 2-(2'-Methylthio)ethylmalic acid <=> 3-(2'-Methylthio)ethylmalic acid (R08620, EC 4.2.1.170). Catalysed by 3-isopropylmalate/(R)-2-methylmalate dehydratase large subunit: 118048907, 118057785.
* Links 2-Oxo-5-methylthiopentanoic acid and Homomethionine. 2-Oxo-5-methylthiopentanoic acid + L-Amino acid <=> Homomethionine + 2-Oxo acid (R08622, EC 2.6.1.-). Catalysed by branched-chain amino acid aminotransferase: 118031393, 118048628, 118059055, 118063362.
* 4-Methylthiobutylthiohydroximate => 3-Methylthiopropyl-desulfoglucosinolate. 4-Methylthiobutylthiohydroximate + UDP-glucose <=> 3-Methylthiopropyl-desulfoglucosinolate + UDP (R08668, EC 2.4.1.195). Catalysed by N-hydroxythioamide S-beta-glucosyltransferase: 118033437.
* 2-(3'-Methylthio)propylmalic acid <=> 3-(3'-Methylthio)propylmalic acid (R08624, EC 4.2.1.170). Catalysed by 3-isopropylmalate/(R)-2-methylmalate dehydratase large subunit: 118048907, 118057785.
* Links 2-Oxo-6-methylthiohexanoic acid and Dihomomethionine. 2-Oxo-6-methylthiohexanoic acid + L-Amino acid <=> Dihomomethionine + 2-Oxo acid (R08626, EC 2.6.1.-). Catalysed by branched-chain amino acid aminotransferase: 118031393, 118048628, 118059055, 118063362.
* 2-(4'-Methylthio)butylmalic acid <=> 3-(4'-Methylthio)butylmalic acid (R08628, EC 4.2.1.170). Catalysed by 3-isopropylmalate/(R)-2-methylmalate dehydratase large subunit: 118048907, 118057785.
* 2-(5'-Methylthio)pentylmalic acid <=> 3-(5'-Methylthio)pentylmalic acid (R08634, EC 4.2.1.170). Catalysed by 3-isopropylmalate/(R)-2-methylmalate dehydratase large subunit: 118048907, 118057785.
* 2-(6'-Methylthio)hexylmalic acid <=> 3-(6'-Methylthio)hexylmalic acid (R08641, EC 4.2.1.170). Catalysed by 3-isopropylmalate/(R)-2-methylmalate dehydratase large subunit: 118048907, 118057785.
* 2-(7'-Methylthio)heptylmalic acid <=> 3-(7'-Methylthio)heptylmalic acid (R08645, EC 4.2.1.170). Catalysed by 3-isopropylmalate/(R)-2-methylmalate dehydratase large subunit: 118048907, 118057785.
* Phenylacetothiohydroximate => Benzyl-desulfoglucosinolate. UDP-glucose + Phenylacetothiohydroximate <=> UDP + Desulfoglucotropeolin (R03213, EC 2.4.1.195). Catalysed by N-hydroxythioamide S-beta-glucosyltransferase: 118033437.

Modules complete in this genome
* Valine/isoleucine biosynthesis, pyruvate => valine / 2-oxobutanoate => isoleucine (M00019)
* Ornithine biosynthesis, glutamate => ornithine (M00028)
* Citrate cycle, first carbon oxidation, oxaloacetate => 2-oxoglutarate (M00010)
* Citrate cycle, second carbon oxidation, 2-oxoglutarate => oxaloacetate (M00011)
* Leucine biosynthesis, 2-oxoisovalerate => 2-oxoisocaproate (M00432)
* Pyruvate oxidation, pyruvate => acetyl-CoA (M00307)

Related pathways
* Citrate cycle (TCA cycle); Arginine biosynthesis; Alanine, aspartate and glutamate metabolism; Glycine, serine and threonine metabolism; Cysteine and methionine metabolism; Valine, leucine and isoleucine biosynthesis; Lysine biosynthesis; Lysine degradation; Pyruvate metabolism; Propanoate metabolism; Glucosinolate biosynthesis
